Pathway: Naphthalene degradation - Francisella tularensis subsp. mediasiatica FSC147
KEGG pathway ftm00626
Organism: Francisella tularensis subsp. mediasiatica FSC147 (Prokaryotes > Bacteria > other Gammaproteobacteria > Francisella)
The steps and any description are KEGG's general ones. This genome's genes are matched to them by orthology.
Class: Metabolism > Xenobiotics biodegradation and metabolism

Reactions
1-Hydroxymethylnaphthalene => 1-Naphthaldehyde. 1-Hydroxymethylnaphthalene + NAD+ <=> 1-Naphthaldehyde + NADH + H+ (R06917, EC 1.1.1.1). Catalysed by S-(hydroxymethyl)glutathione dehydrogenase / alcohol dehydrogenase: FTM_0472.
(2-Naphthyl)methanol => 2-Naphthaldehyde. (2-Naphthyl)methanol + NAD+ <=> 2-Naphthaldehyde + NADH + H+ (R06927, EC 1.1.1.1). Catalysed by S-(hydroxymethyl)glutathione dehydrogenase / alcohol dehydrogenase: FTM_0472.
